KBase model GCF_000348805.1: Pentose phosphate pathway
Organism: Blattabacterium cuenoti BPAA
5 reactions and 6 genes.
The model file names no subsystems; reactions are grouped by the subsystem or pathway that their identifiers have in BiGG, VMH, KEGG or MetaCyc, so a group may be only a fragment of its pathway.

- Glyceraldehyde3-phosphate + Sedoheptulose7-phosphate <-> D-fructose-6-phosphate + D-Erythrose4-phosphate in the cytosol. sedoheptulose-7-phosphate:D-glyceraldehyde-3-phosphate glyceronetransferase (EC 2.2.1.2), encoded by BPAA_RS02095.
- Glyceraldehyde3-phosphate + Sedoheptulose7-phosphate <-> ribose-5-phosphate + D-Xylulose5-phosphate in the cytosol. Sedoheptulose-7-phosphate:D-glyceraldehyde-3-phosphate glycolaldehyde transferase (EC 2.2.1.1), encoded by BPAA_RS01180 or BPAA_RS01185.
- ribose-5-phosphate <-> D-Ribulose5-phosphate in the cytosol. D-ribose-5-phosphate aldose-ketose-isomerase (EC 5.3.1.6), encoded by BPAA_RS03110.
- D-Ribulose5-phosphate <-> D-Xylulose5-phosphate in the cytosol. D-Ribulose-5-phosphate 3-epimerase (EC 5.1.3.1), encoded by BPAA_RS01465.
- ATP + ribose-5-phosphate <-> AMP + H+ + PRPP in the cytosol. ATP:D-ribose-5-phosphate diphosphotransferase (EC 2.7.6.1), encoded by BPAA_RS00715.